Estrogen metabolism in an organism that the file does not name (part 1 of 6)
Subsystem of ecMouseGEM_batch (ecModels, model), a genome-scale metabolic model of an organism that the file does not name. It holds 1202 reactions and 62 genes.

reaction | equation | compartment | EC | gene rule | PMID
(arm) | 2 H+ + O2 + testosterone -> pmet_MA-R02029 | cytosol | - | Cyp19a1 or Cyp1a1 or Cyp1a2 or Cyp1b1 or Cyp2a4 or Cyp2b13 or Cyp2b19 or Cyp2b9 or Cyp2c29 or Cyp2c38 or Cyp2c39 or Cyp2c55 or Cyp2c65 or Cyp2c66 or Cyp2d22 or Cyp2e1 or Cyp2f2 or Cyp2j6 or Cyp2j9 or Cyp2s1 or Cyp2u1 or Cyp3a13 or Cyp3a25 or Cyp3a57 or Cyp3a59 or Cyp4b1 or Cyp4f14 or Cyp4x1 | -
(No1) | 2.1701e-06 prot_P28649 + pmet_MA-R02029 -> 19-hydroxytestosterone + H2O | cytosol | - | Cyp19a1 | -
(arm) | 19-hydroxytestosterone + 2 H+ + O2 -> pmet_MA-R02030 | cytosol | - | Cyp19a1 or Cyp1a1 or Cyp1a2 or Cyp1b1 or Cyp2a4 or Cyp2b13 or Cyp2b19 or Cyp2b9 or Cyp2c29 or Cyp2c38 or Cyp2c39 or Cyp2c55 or Cyp2c65 or Cyp2c66 or Cyp2d22 or Cyp2e1 or Cyp2f2 or Cyp2j6 or Cyp2j9 or Cyp2s1 or Cyp2u1 or Cyp3a13 or Cyp3a25 or Cyp3a57 or Cyp3a59 or Cyp4b1 or Cyp4f14 or Cyp4x1 | -
(No1) | 2.1701e-06 prot_P28649 + pmet_MA-R02030 -> 19-oxo-testosterone + 2 H2O | cytosol | - | Cyp19a1 | -
(arm) | 19-oxo-testosterone + NADPH + O2 -> pmet_MA-R02031 | cytosol | - | Cyp19a1 or Cyp1a1 or Cyp1a2 or Cyp1b1 or Cyp2a4 or Cyp2b13 or Cyp2b19 or Cyp2b9 or Cyp2c29 or Cyp2c38 or Cyp2c39 or Cyp2c55 or Cyp2c65 or Cyp2c66 or Cyp2d22 or Cyp2e1 or Cyp2f2 or Cyp2j6 or Cyp2j9 or Cyp2s1 or Cyp2u1 or Cyp3a13 or Cyp3a25 or Cyp3a57 or Cyp3a59 or Cyp4b1 or Cyp4f14 or Cyp4x1 | -
(No1) | 0.00010808 prot_P28649 + pmet_MA-R02031 -> estradiol-17beta + formate + H2O + NADP+ | cytosol | - | Cyp19a1 | -
(arm) | estradiol-17beta + H+ + NADPH + O2 -> pmet_MA-R02042 | cytosol | - | Cyp19a1 or Cyp1a1 or Cyp1a2 or Cyp1b1 or Cyp2a4 or Cyp2b13 or Cyp2b19 or Cyp2b9 or Cyp2c29 or Cyp2c38 or Cyp2c39 or Cyp2c55 or Cyp2c65 or Cyp2c66 or Cyp2d22 or Cyp2e1 or Cyp2f2 or Cyp2j6 or Cyp2j9 or Cyp2s1 or Cyp2u1 or Cyp3a13 or Cyp3a25 or Cyp3a57 or Cyp3a59 or Cyp4b1 or Cyp4f14 or Cyp4x1 | -
(No1) | 0.00010808 prot_P28649 + pmet_MA-R02042 -> 2-hydroxyestradiol-17beta + H2O + NADP+ | cytosol | - | Cyp19a1 | -
(arm) | 2-hydroxyestradiol-17beta + SAM -> pmet_MA-R02045 | cytosol | - | Comt or Tomt | -
(No1) | 0.00028058 prot_O88587 + pmet_MA-R02045 -> 2-methoxyestradiol-17beta + H+ + SAH | cytosol | - | Comt | -
(reversible) (arm) | 2-methoxyestradiol-17beta + H+ + SAH -> pmet_MA-R02045_REV | cytosol | - | Comt or Tomt | -
(reversible) (No1) | 0.00028058 prot_O88587 + pmet_MA-R02045_REV -> 2-hydroxyestradiol-17beta + SAM | cytosol | - | Comt | -
(reversible) (arm) | 2-hydroxyestradiol-17beta + SAM -> pmet_MA-R02044_REV | cytosol | - | Comt or Tomt | -
(reversible) (No1) | 0.00028058 prot_O88587 + pmet_MA-R02044_REV -> 2-hydroxy-3-methoxy-17beta-estradiol + H+ + SAH | cytosol | - | Comt | -
(arm) | 2-hydroxy-3-methoxy-17beta-estradiol + H+ + SAH -> pmet_MA-R02044 | cytosol | - | Comt or Tomt | -
(No1) | 0.00028058 prot_O88587 + pmet_MA-R02044 -> 2-hydroxyestradiol-17beta + SAM | cytosol | - | Comt | -
(reversible) (arm) | 2-hydroxyestradiol-17beta + H+ + H2O2 -> pmet_MA-R02099_REV | cytosol | - | Epx or Lpo or Mpo or Prdx6 or Tpo | -
(reversible) (No1) | 2.0425e-05 prot_P49290 + pmet_MA-R02099_REV -> 17beta-estradiol-2,3-semiquinone + 2 H2O | cytosol | - | Epx | -
MA-R02102 | 17beta-estradiol-2,3-semiquinone + O2 -> 17beta-estradiol-2,3-quinone + H+ + O2- | cytosol | - | - | -
(arm) | 17beta-estradiol-2,3-quinone + GSH -> pmet_MA-R02106 | cytosol | - | Gsta1 or Gsta2 or Gstk1 or Gstm2 or Gstm4 or Gstm5 or Gstm7 or Gsto1 or Gsto2 or Gstp1 or Gstp2 or Gstt2 or Gstz1 or Hpgds or Mgst1 or Mgst2 or Mgst3 | -
(No1) | 2.0276e-07 prot_P13745 + pmet_MA-R02106 -> 2-hydroxy-17beta-estradiol-4-S-glutathione | cytosol | - | Gsta1 | -
(reversible) (arm) | 2-hydroxy-17beta-estradiol-4-S-glutathione -> pmet_MA-R02106_REV | cytosol | - | Gsta1 or Gsta2 or Gstk1 or Gstm2 or Gstm4 or Gstm5 or Gstm7 or Gsto1 or Gsto2 or Gstp1 or Gstp2 or Gstt2 or Gstz1 or Hpgds or Mgst1 or Mgst2 or Mgst3 | -
(reversible) (No1) | 1.2151e-07 prot_P13745 + pmet_MA-R02106_REV -> 17beta-estradiol-2,3-quinone + GSH | cytosol | - | Gsta1 | -
(arm) | 17beta-estradiol-2,3-quinone + GSH -> pmet_MA-R02110 | cytosol | - | Gsta1 or Gsta2 or Gstk1 or Gstm2 or Gstm4 or Gstm5 or Gstm7 or Gsto1 or Gsto2 or Gstp1 or Gstp2 or Gstt2 or Gstz1 or Hpgds or Mgst1 or Mgst2 or Mgst3 | -
(No1) | 2.0276e-07 prot_P13745 + pmet_MA-R02110 -> 2-hydroxy-17beta-estradiol-1-S-glutathione | cytosol | - | Gsta1 | -
(reversible) (arm) | 2-hydroxy-17beta-estradiol-1-S-glutathione -> pmet_MA-R02110_REV | cytosol | - | Gsta1 or Gsta2 or Gstk1 or Gstm2 or Gstm4 or Gstm5 or Gstm7 or Gsto1 or Gsto2 or Gstp1 or Gstp2 or Gstt2 or Gstz1 or Hpgds or Mgst1 or Mgst2 or Mgst3 | -
(reversible) (No1) | 1.2151e-07 prot_P13745 + pmet_MA-R02110_REV -> 17beta-estradiol-2,3-quinone + GSH | cytosol | - | Gsta1 | -
(arm) | 17beta-estradiol-3,4-quinone + GSH -> pmet_MA-R02095 | cytosol | - | Gsta1 or Gsta2 or Gstk1 or Gstm2 or Gstm4 or Gstm5 or Gstm7 or Gsto1 or Gsto2 or Gstp1 or Gstp2 or Gstt2 or Gstz1 or Hpgds or Mgst1 or Mgst2 or Mgst3 | -
(No1) | 2.0276e-07 prot_P13745 + pmet_MA-R02095 -> 4-hydroxy-17beta-estradiol-2-S-glutathione | cytosol | - | Gsta1 | -
(reversible) (arm) | 4-hydroxy-17beta-estradiol-2-S-glutathione -> pmet_MA-R02095_REV | cytosol | - | Gsta1 or Gsta2 or Gstk1 or Gstm2 or Gstm4 or Gstm5 or Gstm7 or Gsto1 or Gsto2 or Gstp1 or Gstp2 or Gstt2 or Gstz1 or Hpgds or Mgst1 or Mgst2 or Mgst3 | -
(reversible) (No1) | 1.2151e-07 prot_P13745 + pmet_MA-R02095_REV -> 17beta-estradiol-3,4-quinone + GSH | cytosol | - | Gsta1 | -
(reversible) (arm) | estrone-2,3-quinone + GSH -> pmet_MA-R02068_REV | cytosol | - | Gsta1 or Gsta2 or Gstk1 or Gstm2 or Gstm4 or Gstm5 or Gstm7 or Gsto1 or Gsto2 or Gstp1 or Gstp2 or Gstt2 or Gstz1 or Hpgds or Mgst1 or Mgst2 or Mgst3 | -
(reversible) (No1) | 2.0276e-07 prot_P13745 + pmet_MA-R02068_REV -> 2-hydroxyestrone-1-S-glutathione | cytosol | - | Gsta1 | -
(arm) | 2-hydroxyestrone-1-S-glutathione -> pmet_MA-R02068 | cytosol | - | Gsta1 or Gsta2 or Gstk1 or Gstm2 or Gstm4 or Gstm5 or Gstm7 or Gsto1 or Gsto2 or Gstp1 or Gstp2 or Gstt2 or Gstz1 or Hpgds or Mgst1 or Mgst2 or Mgst3 | -
(No1) | 1.2151e-07 prot_P13745 + pmet_MA-R02068 -> estrone-2,3-quinone + GSH | cytosol | - | Gsta1 | -
(reversible) (arm) | estrone-2,3-quinone + GSH -> pmet_MA-R02072_REV | cytosol | - | Gsta1 or Gsta2 or Gstk1 or Gstm2 or Gstm4 or Gstm5 or Gstm7 or Gsto1 or Gsto2 or Gstp1 or Gstp2 or Gstt2 or Gstz1 or Hpgds or Mgst1 or Mgst2 or Mgst3 | -
(reversible) (No1) | 2.0276e-07 prot_P13745 + pmet_MA-R02072_REV -> 2-hydroxyestrone-4-S-glutathione | cytosol | - | Gsta1 | -
(arm) | 2-hydroxyestrone-4-S-glutathione -> pmet_MA-R02072 | cytosol | - | Gsta1 or Gsta2 or Gstk1 or Gstm2 or Gstm4 or Gstm5 or Gstm7 or Gsto1 or Gsto2 or Gstp1 or Gstp2 or Gstt2 or Gstz1 or Hpgds or Mgst1 or Mgst2 or Mgst3 | -
(No1) | 1.2151e-07 prot_P13745 + pmet_MA-R02072 -> estrone-2,3-quinone + GSH | cytosol | - | Gsta1 | -
(reversible) (arm) | estrone-3,4-quinone + GSH -> pmet_MA-R02083_REV | cytosol | - | Gsta1 or Gsta2 or Gstk1 or Gstm2 or Gstm4 or Gstm5 or Gstm7 or Gsto1 or Gsto2 or Gstp1 or Gstp2 or Gstt2 or Gstz1 or Hpgds or Mgst1 or Mgst2 or Mgst3 | -
(reversible) (No1) | 2.0276e-07 prot_P13745 + pmet_MA-R02083_REV -> 4-hydroxyestrone-2-S-glutathione | cytosol | - | Gsta1 | -
(arm) | 4-hydroxyestrone-2-S-glutathione -> pmet_MA-R02083 | cytosol | - | Gsta1 or Gsta2 or Gstk1 or Gstm2 or Gstm4 or Gstm5 or Gstm7 or Gsto1 or Gsto2 or Gstp1 or Gstp2 or Gstt2 or Gstz1 or Hpgds or Mgst1 or Mgst2 or Mgst3 | -
(No1) | 1.2151e-07 prot_P13745 + pmet_MA-R02083 -> estrone-3,4-quinone + GSH | cytosol | - | Gsta1 | -
(No2) | 1.2151e-07 prot_P10648 + pmet_MA-R02083 -> estrone-3,4-quinone + GSH | cytosol | - | Gsta2 | -
(No3) | 1.2151e-07 prot_Q9DCM2 + pmet_MA-R02083 -> estrone-3,4-quinone + GSH | cytosol | - | Gstk1 | -
(No4) | 1.2151e-07 prot_P15626 + pmet_MA-R02083 -> estrone-3,4-quinone + GSH | cytosol | - | Gstm2 | -
(No5) | 1.2151e-07 prot_Q8R5I6 + pmet_MA-R02083 -> estrone-3,4-quinone + GSH | cytosol | - | Gstm4 | -
(No6) | 1.2151e-07 prot_O35660 + pmet_MA-R02083 -> estrone-3,4-quinone + GSH | cytosol | - | Gstm5 | -
(No7) | 1.2151e-07 prot_O09131 + pmet_MA-R02083 -> estrone-3,4-quinone + GSH | cytosol | - | Gstm7 | -
(No8) | 1.2151e-07 prot_Q8K2Q2 + pmet_MA-R02083 -> estrone-3,4-quinone + GSH | cytosol | - | Gsto1 | -
(No9) | 1.2151e-07 prot_P19157 + pmet_MA-R02083 -> estrone-3,4-quinone + GSH | cytosol | - | Gsto2 | -
(No10) | 1.2151e-07 prot_P46425 + pmet_MA-R02083 -> estrone-3,4-quinone + GSH | cytosol | - | Gstp1 | -
(No11) | 1.2151e-07 prot_Q61133 + pmet_MA-R02083 -> estrone-3,4-quinone + GSH | cytosol | - | Gstp2 | -
(No12) | 1.2151e-07 prot_Q9WVL0 + pmet_MA-R02083 -> estrone-3,4-quinone + GSH | cytosol | - | Gstt2 | -
(No13) | 1.2151e-07 prot_Q9JHF7 + pmet_MA-R02083 -> estrone-3,4-quinone + GSH | cytosol | - | Gstz1 | -
(No14) | 1.2151e-07 prot_Q91VS7 + pmet_MA-R02083 -> estrone-3,4-quinone + GSH | cytosol | - | Hpgds | -
(No15) | 1.2151e-07 prot_A2RST1 + pmet_MA-R02083 -> estrone-3,4-quinone + GSH | cytosol | - | Mgst1 | -
(No16) | 0.0011111 prot_Q9CPU4 + pmet_MA-R02083 -> estrone-3,4-quinone + GSH | cytosol | - | Mgst2 | -
(reversible) (No2) | 2.0276e-07 prot_P10648 + pmet_MA-R02083_REV -> 4-hydroxyestrone-2-S-glutathione | cytosol | - | Gsta2 | -
(reversible) (No3) | 2.0276e-07 prot_Q9DCM2 + pmet_MA-R02083_REV -> 4-hydroxyestrone-2-S-glutathione | cytosol | - | Gstk1 | -
(reversible) (No4) | 2.0276e-07 prot_P15626 + pmet_MA-R02083_REV -> 4-hydroxyestrone-2-S-glutathione | cytosol | - | Gstm2 | -
(reversible) (No5) | 2.0276e-07 prot_Q8R5I6 + pmet_MA-R02083_REV -> 4-hydroxyestrone-2-S-glutathione | cytosol | - | Gstm4 | -
(reversible) (No6) | 2.0276e-07 prot_O35660 + pmet_MA-R02083_REV -> 4-hydroxyestrone-2-S-glutathione | cytosol | - | Gstm5 | -
(reversible) (No7) | 2.0276e-07 prot_O09131 + pmet_MA-R02083_REV -> 4-hydroxyestrone-2-S-glutathione | cytosol | - | Gstm7 | -
(reversible) (No8) | 2.0276e-07 prot_Q8K2Q2 + pmet_MA-R02083_REV -> 4-hydroxyestrone-2-S-glutathione | cytosol | - | Gsto1 | -
(reversible) (No9) | 2.0276e-07 prot_P19157 + pmet_MA-R02083_REV -> 4-hydroxyestrone-2-S-glutathione | cytosol | - | Gsto2 | -
(reversible) (No10) | 2.0276e-07 prot_P46425 + pmet_MA-R02083_REV -> 4-hydroxyestrone-2-S-glutathione | cytosol | - | Gstp1 | -
(reversible) (No11) | 2.0276e-07 prot_Q61133 + pmet_MA-R02083_REV -> 4-hydroxyestrone-2-S-glutathione | cytosol | - | Gstp2 | -
(reversible) (No12) | 2.0276e-07 prot_Q9WVL0 + pmet_MA-R02083_REV -> 4-hydroxyestrone-2-S-glutathione | cytosol | - | Gstt2 | -
(reversible) (No13) | 2.0276e-07 prot_Q9JHF7 + pmet_MA-R02083_REV -> 4-hydroxyestrone-2-S-glutathione | cytosol | - | Gstz1 | -
(reversible) (No14) | 2.0276e-07 prot_Q91VS7 + pmet_MA-R02083_REV -> 4-hydroxyestrone-2-S-glutathione | cytosol | - | Hpgds | -
(reversible) (No15) | 2.0276e-07 prot_A2RST1 + pmet_MA-R02083_REV -> 4-hydroxyestrone-2-S-glutathione | cytosol | - | Mgst1 | -
(reversible) (No16) | 6.8033e-07 prot_Q9CPU4 + pmet_MA-R02083_REV -> 4-hydroxyestrone-2-S-glutathione | cytosol | - | Mgst2 | -
(No2) | 1.2151e-07 prot_P10648 + pmet_MA-R02072 -> estrone-2,3-quinone + GSH | cytosol | - | Gsta2 | -
(No3) | 1.2151e-07 prot_Q9DCM2 + pmet_MA-R02072 -> estrone-2,3-quinone + GSH | cytosol | - | Gstk1 | -
(No4) | 1.2151e-07 prot_P15626 + pmet_MA-R02072 -> estrone-2,3-quinone + GSH | cytosol | - | Gstm2 | -
(No5) | 1.2151e-07 prot_Q8R5I6 + pmet_MA-R02072 -> estrone-2,3-quinone + GSH | cytosol | - | Gstm4 | -
(No6) | 1.2151e-07 prot_O35660 + pmet_MA-R02072 -> estrone-2,3-quinone + GSH | cytosol | - | Gstm5 | -
(No7) | 1.2151e-07 prot_O09131 + pmet_MA-R02072 -> estrone-2,3-quinone + GSH | cytosol | - | Gstm7 | -
(No8) | 1.2151e-07 prot_Q8K2Q2 + pmet_MA-R02072 -> estrone-2,3-quinone + GSH | cytosol | - | Gsto1 | -
(No9) | 1.2151e-07 prot_P19157 + pmet_MA-R02072 -> estrone-2,3-quinone + GSH | cytosol | - | Gsto2 | -
(No10) | 1.2151e-07 prot_P46425 + pmet_MA-R02072 -> estrone-2,3-quinone + GSH | cytosol | - | Gstp1 | -
(No11) | 1.2151e-07 prot_Q61133 + pmet_MA-R02072 -> estrone-2,3-quinone + GSH | cytosol | - | Gstp2 | -
(No12) | 1.2151e-07 prot_Q9WVL0 + pmet_MA-R02072 -> estrone-2,3-quinone + GSH | cytosol | - | Gstt2 | -
(No13) | 1.2151e-07 prot_Q9JHF7 + pmet_MA-R02072 -> estrone-2,3-quinone + GSH | cytosol | - | Gstz1 | -
(No14) | 1.2151e-07 prot_Q91VS7 + pmet_MA-R02072 -> estrone-2,3-quinone + GSH | cytosol | - | Hpgds | -
(No15) | 1.2151e-07 prot_A2RST1 + pmet_MA-R02072 -> estrone-2,3-quinone + GSH | cytosol | - | Mgst1 | -
(No16) | 0.0011111 prot_Q9CPU4 + pmet_MA-R02072 -> estrone-2,3-quinone + GSH | cytosol | - | Mgst2 | -
(reversible) (No2) | 2.0276e-07 prot_P10648 + pmet_MA-R02072_REV -> 2-hydroxyestrone-4-S-glutathione | cytosol | - | Gsta2 | -
(reversible) (No3) | 2.0276e-07 prot_Q9DCM2 + pmet_MA-R02072_REV -> 2-hydroxyestrone-4-S-glutathione | cytosol | - | Gstk1 | -
(reversible) (No4) | 2.0276e-07 prot_P15626 + pmet_MA-R02072_REV -> 2-hydroxyestrone-4-S-glutathione | cytosol | - | Gstm2 | -
(reversible) (No5) | 2.0276e-07 prot_Q8R5I6 + pmet_MA-R02072_REV -> 2-hydroxyestrone-4-S-glutathione | cytosol | - | Gstm4 | -
(reversible) (No6) | 2.0276e-07 prot_O35660 + pmet_MA-R02072_REV -> 2-hydroxyestrone-4-S-glutathione | cytosol | - | Gstm5 | -
(reversible) (No7) | 2.0276e-07 prot_O09131 + pmet_MA-R02072_REV -> 2-hydroxyestrone-4-S-glutathione | cytosol | - | Gstm7 | -
(reversible) (No8) | 2.0276e-07 prot_Q8K2Q2 + pmet_MA-R02072_REV -> 2-hydroxyestrone-4-S-glutathione | cytosol | - | Gsto1 | -
(reversible) (No9) | 2.0276e-07 prot_P19157 + pmet_MA-R02072_REV -> 2-hydroxyestrone-4-S-glutathione | cytosol | - | Gsto2 | -
(reversible) (No10) | 2.0276e-07 prot_P46425 + pmet_MA-R02072_REV -> 2-hydroxyestrone-4-S-glutathione | cytosol | - | Gstp1 | -
(reversible) (No11) | 2.0276e-07 prot_Q61133 + pmet_MA-R02072_REV -> 2-hydroxyestrone-4-S-glutathione | cytosol | - | Gstp2 | -
(reversible) (No12) | 2.0276e-07 prot_Q9WVL0 + pmet_MA-R02072_REV -> 2-hydroxyestrone-4-S-glutathione | cytosol | - | Gstt2 | -
(reversible) (No13) | 2.0276e-07 prot_Q9JHF7 + pmet_MA-R02072_REV -> 2-hydroxyestrone-4-S-glutathione | cytosol | - | Gstz1 | -
(reversible) (No14) | 2.0276e-07 prot_Q91VS7 + pmet_MA-R02072_REV -> 2-hydroxyestrone-4-S-glutathione | cytosol | - | Hpgds | -
(reversible) (No15) | 2.0276e-07 prot_A2RST1 + pmet_MA-R02072_REV -> 2-hydroxyestrone-4-S-glutathione | cytosol | - | Mgst1 | -
(reversible) (No16) | 6.8033e-07 prot_Q9CPU4 + pmet_MA-R02072_REV -> 2-hydroxyestrone-4-S-glutathione | cytosol | - | Mgst2 | -
(No2) | 1.2151e-07 prot_P10648 + pmet_MA-R02068 -> estrone-2,3-quinone + GSH | cytosol | - | Gsta2 | -
(No3) | 1.2151e-07 prot_Q9DCM2 + pmet_MA-R02068 -> estrone-2,3-quinone + GSH | cytosol | - | Gstk1 | -
(No4) | 1.2151e-07 prot_P15626 + pmet_MA-R02068 -> estrone-2,3-quinone + GSH | cytosol | - | Gstm2 | -
(No5) | 1.2151e-07 prot_Q8R5I6 + pmet_MA-R02068 -> estrone-2,3-quinone + GSH | cytosol | - | Gstm4 | -
(No6) | 1.2151e-07 prot_O35660 + pmet_MA-R02068 -> estrone-2,3-quinone + GSH | cytosol | - | Gstm5 | -
(No7) | 1.2151e-07 prot_O09131 + pmet_MA-R02068 -> estrone-2,3-quinone + GSH | cytosol | - | Gstm7 | -
(No8) | 1.2151e-07 prot_Q8K2Q2 + pmet_MA-R02068 -> estrone-2,3-quinone + GSH | cytosol | - | Gsto1 | -
(No9) | 1.2151e-07 prot_P19157 + pmet_MA-R02068 -> estrone-2,3-quinone + GSH | cytosol | - | Gsto2 | -
(No10) | 1.2151e-07 prot_P46425 + pmet_MA-R02068 -> estrone-2,3-quinone + GSH | cytosol | - | Gstp1 | -
(No11) | 1.2151e-07 prot_Q61133 + pmet_MA-R02068 -> estrone-2,3-quinone + GSH | cytosol | - | Gstp2 | -
(No12) | 1.2151e-07 prot_Q9WVL0 + pmet_MA-R02068 -> estrone-2,3-quinone + GSH | cytosol | - | Gstt2 | -
(No13) | 1.2151e-07 prot_Q9JHF7 + pmet_MA-R02068 -> estrone-2,3-quinone + GSH | cytosol | - | Gstz1 | -
(No14) | 1.2151e-07 prot_Q91VS7 + pmet_MA-R02068 -> estrone-2,3-quinone + GSH | cytosol | - | Hpgds | -
(No15) | 1.2151e-07 prot_A2RST1 + pmet_MA-R02068 -> estrone-2,3-quinone + GSH | cytosol | - | Mgst1 | -
(No16) | 0.0011111 prot_Q9CPU4 + pmet_MA-R02068 -> estrone-2,3-quinone + GSH | cytosol | - | Mgst2 | -
(reversible) (No2) | 2.0276e-07 prot_P10648 + pmet_MA-R02068_REV -> 2-hydroxyestrone-1-S-glutathione | cytosol | - | Gsta2 | -
(reversible) (No3) | 2.0276e-07 prot_Q9DCM2 + pmet_MA-R02068_REV -> 2-hydroxyestrone-1-S-glutathione | cytosol | - | Gstk1 | -
(reversible) (No4) | 2.0276e-07 prot_P15626 + pmet_MA-R02068_REV -> 2-hydroxyestrone-1-S-glutathione | cytosol | - | Gstm2 | -
(reversible) (No5) | 2.0276e-07 prot_Q8R5I6 + pmet_MA-R02068_REV -> 2-hydroxyestrone-1-S-glutathione | cytosol | - | Gstm4 | -
(reversible) (No6) | 2.0276e-07 prot_O35660 + pmet_MA-R02068_REV -> 2-hydroxyestrone-1-S-glutathione | cytosol | - | Gstm5 | -
(reversible) (No7) | 2.0276e-07 prot_O09131 + pmet_MA-R02068_REV -> 2-hydroxyestrone-1-S-glutathione | cytosol | - | Gstm7 | -
(reversible) (No8) | 2.0276e-07 prot_Q8K2Q2 + pmet_MA-R02068_REV -> 2-hydroxyestrone-1-S-glutathione | cytosol | - | Gsto1 | -
(reversible) (No9) | 2.0276e-07 prot_P19157 + pmet_MA-R02068_REV -> 2-hydroxyestrone-1-S-glutathione | cytosol | - | Gsto2 | -
(reversible) (No10) | 2.0276e-07 prot_P46425 + pmet_MA-R02068_REV -> 2-hydroxyestrone-1-S-glutathione | cytosol | - | Gstp1 | -
(reversible) (No11) | 2.0276e-07 prot_Q61133 + pmet_MA-R02068_REV -> 2-hydroxyestrone-1-S-glutathione | cytosol | - | Gstp2 | -
(reversible) (No12) | 2.0276e-07 prot_Q9WVL0 + pmet_MA-R02068_REV -> 2-hydroxyestrone-1-S-glutathione | cytosol | - | Gstt2 | -
(reversible) (No13) | 2.0276e-07 prot_Q9JHF7 + pmet_MA-R02068_REV -> 2-hydroxyestrone-1-S-glutathione | cytosol | - | Gstz1 | -
(reversible) (No14) | 2.0276e-07 prot_Q91VS7 + pmet_MA-R02068_REV -> 2-hydroxyestrone-1-S-glutathione | cytosol | - | Hpgds | -
(reversible) (No15) | 2.0276e-07 prot_A2RST1 + pmet_MA-R02068_REV -> 2-hydroxyestrone-1-S-glutathione | cytosol | - | Mgst1 | -
(reversible) (No16) | 6.8033e-07 prot_Q9CPU4 + pmet_MA-R02068_REV -> 2-hydroxyestrone-1-S-glutathione | cytosol | - | Mgst2 | -
(reversible) (No2) | 1.2151e-07 prot_P10648 + pmet_MA-R02095_REV -> 17beta-estradiol-3,4-quinone + GSH | cytosol | - | Gsta2 | -
(reversible) (No3) | 1.2151e-07 prot_Q9DCM2 + pmet_MA-R02095_REV -> 17beta-estradiol-3,4-quinone + GSH | cytosol | - | Gstk1 | -
(reversible) (No4) | 1.2151e-07 prot_P15626 + pmet_MA-R02095_REV -> 17beta-estradiol-3,4-quinone + GSH | cytosol | - | Gstm2 | -
(reversible) (No5) | 1.2151e-07 prot_Q8R5I6 + pmet_MA-R02095_REV -> 17beta-estradiol-3,4-quinone + GSH | cytosol | - | Gstm4 | -
(reversible) (No6) | 1.2151e-07 prot_O35660 + pmet_MA-R02095_REV -> 17beta-estradiol-3,4-quinone + GSH | cytosol | - | Gstm5 | -
(reversible) (No7) | 1.2151e-07 prot_O09131 + pmet_MA-R02095_REV -> 17beta-estradiol-3,4-quinone + GSH | cytosol | - | Gstm7 | -
(reversible) (No8) | 1.2151e-07 prot_Q8K2Q2 + pmet_MA-R02095_REV -> 17beta-estradiol-3,4-quinone + GSH | cytosol | - | Gsto1 | -
(reversible) (No9) | 1.2151e-07 prot_P19157 + pmet_MA-R02095_REV -> 17beta-estradiol-3,4-quinone + GSH | cytosol | - | Gsto2 | -
(reversible) (No10) | 1.2151e-07 prot_P46425 + pmet_MA-R02095_REV -> 17beta-estradiol-3,4-quinone + GSH | cytosol | - | Gstp1 | -
(reversible) (No11) | 1.2151e-07 prot_Q61133 + pmet_MA-R02095_REV -> 17beta-estradiol-3,4-quinone + GSH | cytosol | - | Gstp2 | -
(reversible) (No12) | 1.2151e-07 prot_Q9WVL0 + pmet_MA-R02095_REV -> 17beta-estradiol-3,4-quinone + GSH | cytosol | - | Gstt2 | -
(reversible) (No13) | 1.2151e-07 prot_Q9JHF7 + pmet_MA-R02095_REV -> 17beta-estradiol-3,4-quinone + GSH | cytosol | - | Gstz1 | -
(reversible) (No14) | 1.2151e-07 prot_Q91VS7 + pmet_MA-R02095_REV -> 17beta-estradiol-3,4-quinone + GSH | cytosol | - | Hpgds | -
(reversible) (No15) | 1.2151e-07 prot_A2RST1 + pmet_MA-R02095_REV -> 17beta-estradiol-3,4-quinone + GSH | cytosol | - | Mgst1 | -
(reversible) (No16) | 0.0011111 prot_Q9CPU4 + pmet_MA-R02095_REV -> 17beta-estradiol-3,4-quinone + GSH | cytosol | - | Mgst2 | -
(No2) | 2.0276e-07 prot_P10648 + pmet_MA-R02095 -> 4-hydroxy-17beta-estradiol-2-S-glutathione | cytosol | - | Gsta2 | -
(No3) | 2.0276e-07 prot_Q9DCM2 + pmet_MA-R02095 -> 4-hydroxy-17beta-estradiol-2-S-glutathione | cytosol | - | Gstk1 | -
(No4) | 2.0276e-07 prot_P15626 + pmet_MA-R02095 -> 4-hydroxy-17beta-estradiol-2-S-glutathione | cytosol | - | Gstm2 | -
(No5) | 2.0276e-07 prot_Q8R5I6 + pmet_MA-R02095 -> 4-hydroxy-17beta-estradiol-2-S-glutathione | cytosol | - | Gstm4 | -
(No6) | 2.0276e-07 prot_O35660 + pmet_MA-R02095 -> 4-hydroxy-17beta-estradiol-2-S-glutathione | cytosol | - | Gstm5 | -
(No7) | 2.0276e-07 prot_O09131 + pmet_MA-R02095 -> 4-hydroxy-17beta-estradiol-2-S-glutathione | cytosol | - | Gstm7 | -
(No8) | 2.0276e-07 prot_Q8K2Q2 + pmet_MA-R02095 -> 4-hydroxy-17beta-estradiol-2-S-glutathione | cytosol | - | Gsto1 | -
(No9) | 2.0276e-07 prot_P19157 + pmet_MA-R02095 -> 4-hydroxy-17beta-estradiol-2-S-glutathione | cytosol | - | Gsto2 | -
(No10) | 2.0276e-07 prot_P46425 + pmet_MA-R02095 -> 4-hydroxy-17beta-estradiol-2-S-glutathione | cytosol | - | Gstp1 | -
(No11) | 2.0276e-07 prot_Q61133 + pmet_MA-R02095 -> 4-hydroxy-17beta-estradiol-2-S-glutathione | cytosol | - | Gstp2 | -
(No12) | 2.0276e-07 prot_Q9WVL0 + pmet_MA-R02095 -> 4-hydroxy-17beta-estradiol-2-S-glutathione | cytosol | - | Gstt2 | -
(No13) | 2.0276e-07 prot_Q9JHF7 + pmet_MA-R02095 -> 4-hydroxy-17beta-estradiol-2-S-glutathione | cytosol | - | Gstz1 | -
(No14) | 2.0276e-07 prot_Q91VS7 + pmet_MA-R02095 -> 4-hydroxy-17beta-estradiol-2-S-glutathione | cytosol | - | Hpgds | -
(No15) | 2.0276e-07 prot_A2RST1 + pmet_MA-R02095 -> 4-hydroxy-17beta-estradiol-2-S-glutathione | cytosol | - | Mgst1 | -
(No16) | 6.8033e-07 prot_Q9CPU4 + pmet_MA-R02095 -> 4-hydroxy-17beta-estradiol-2-S-glutathione | cytosol | - | Mgst2 | -
(reversible) (No2) | 1.2151e-07 prot_P10648 + pmet_MA-R02110_REV -> 17beta-estradiol-2,3-quinone + GSH | cytosol | - | Gsta2 | -
(reversible) (No3) | 1.2151e-07 prot_Q9DCM2 + pmet_MA-R02110_REV -> 17beta-estradiol-2,3-quinone + GSH | cytosol | - | Gstk1 | -
(reversible) (No4) | 1.2151e-07 prot_P15626 + pmet_MA-R02110_REV -> 17beta-estradiol-2,3-quinone + GSH | cytosol | - | Gstm2 | -
(reversible) (No5) | 1.2151e-07 prot_Q8R5I6 + pmet_MA-R02110_REV -> 17beta-estradiol-2,3-quinone + GSH | cytosol | - | Gstm4 | -
(reversible) (No6) | 1.2151e-07 prot_O35660 + pmet_MA-R02110_REV -> 17beta-estradiol-2,3-quinone + GSH | cytosol | - | Gstm5 | -
(reversible) (No7) | 1.2151e-07 prot_O09131 + pmet_MA-R02110_REV -> 17beta-estradiol-2,3-quinone + GSH | cytosol | - | Gstm7 | -
(reversible) (No8) | 1.2151e-07 prot_Q8K2Q2 + pmet_MA-R02110_REV -> 17beta-estradiol-2,3-quinone + GSH | cytosol | - | Gsto1 | -
(reversible) (No9) | 1.2151e-07 prot_P19157 + pmet_MA-R02110_REV -> 17beta-estradiol-2,3-quinone + GSH | cytosol | - | Gsto2 | -
(reversible) (No10) | 1.2151e-07 prot_P46425 + pmet_MA-R02110_REV -> 17beta-estradiol-2,3-quinone + GSH | cytosol | - | Gstp1 | -
(reversible) (No11) | 1.2151e-07 prot_Q61133 + pmet_MA-R02110_REV -> 17beta-estradiol-2,3-quinone + GSH | cytosol | - | Gstp2 | -
(reversible) (No12) | 1.2151e-07 prot_Q9WVL0 + pmet_MA-R02110_REV -> 17beta-estradiol-2,3-quinone + GSH | cytosol | - | Gstt2 | -
(reversible) (No13) | 1.2151e-07 prot_Q9JHF7 + pmet_MA-R02110_REV -> 17beta-estradiol-2,3-quinone + GSH | cytosol | - | Gstz1 | -
(reversible) (No14) | 1.2151e-07 prot_Q91VS7 + pmet_MA-R02110_REV -> 17beta-estradiol-2,3-quinone + GSH | cytosol | - | Hpgds | -
(reversible) (No15) | 1.2151e-07 prot_A2RST1 + pmet_MA-R02110_REV -> 17beta-estradiol-2,3-quinone + GSH | cytosol | - | Mgst1 | -
(reversible) (No16) | 0.0011111 prot_Q9CPU4 + pmet_MA-R02110_REV -> 17beta-estradiol-2,3-quinone + GSH | cytosol | - | Mgst2 | -
(No2) | 2.0276e-07 prot_P10648 + pmet_MA-R02110 -> 2-hydroxy-17beta-estradiol-1-S-glutathione | cytosol | - | Gsta2 | -
(No3) | 2.0276e-07 prot_Q9DCM2 + pmet_MA-R02110 -> 2-hydroxy-17beta-estradiol-1-S-glutathione | cytosol | - | Gstk1 | -
(No4) | 2.0276e-07 prot_P15626 + pmet_MA-R02110 -> 2-hydroxy-17beta-estradiol-1-S-glutathione | cytosol | - | Gstm2 | -
(No5) | 2.0276e-07 prot_Q8R5I6 + pmet_MA-R02110 -> 2-hydroxy-17beta-estradiol-1-S-glutathione | cytosol | - | Gstm4 | -
(No6) | 2.0276e-07 prot_O35660 + pmet_MA-R02110 -> 2-hydroxy-17beta-estradiol-1-S-glutathione | cytosol | - | Gstm5 | -
(No7) | 2.0276e-07 prot_O09131 + pmet_MA-R02110 -> 2-hydroxy-17beta-estradiol-1-S-glutathione | cytosol | - | Gstm7 | -
(No8) | 2.0276e-07 prot_Q8K2Q2 + pmet_MA-R02110 -> 2-hydroxy-17beta-estradiol-1-S-glutathione | cytosol | - | Gsto1 | -
(No9) | 2.0276e-07 prot_P19157 + pmet_MA-R02110 -> 2-hydroxy-17beta-estradiol-1-S-glutathione | cytosol | - | Gsto2 | -
(No10) | 2.0276e-07 prot_P46425 + pmet_MA-R02110 -> 2-hydroxy-17beta-estradiol-1-S-glutathione | cytosol | - | Gstp1 | -
(No11) | 2.0276e-07 prot_Q61133 + pmet_MA-R02110 -> 2-hydroxy-17beta-estradiol-1-S-glutathione | cytosol | - | Gstp2 | -
(No12) | 2.0276e-07 prot_Q9WVL0 + pmet_MA-R02110 -> 2-hydroxy-17beta-estradiol-1-S-glutathione | cytosol | - | Gstt2 | -
(No13) | 2.0276e-07 prot_Q9JHF7 + pmet_MA-R02110 -> 2-hydroxy-17beta-estradiol-1-S-glutathione | cytosol | - | Gstz1 | -
(No14) | 2.0276e-07 prot_Q91VS7 + pmet_MA-R02110 -> 2-hydroxy-17beta-estradiol-1-S-glutathione | cytosol | - | Hpgds | -
(No15) | 2.0276e-07 prot_A2RST1 + pmet_MA-R02110 -> 2-hydroxy-17beta-estradiol-1-S-glutathione | cytosol | - | Mgst1 | -
(No16) | 6.8033e-07 prot_Q9CPU4 + pmet_MA-R02110 -> 2-hydroxy-17beta-estradiol-1-S-glutathione | cytosol | - | Mgst2 | -
(reversible) (No2) | 1.2151e-07 prot_P10648 + pmet_MA-R02106_REV -> 17beta-estradiol-2,3-quinone + GSH | cytosol | - | Gsta2 | -
(reversible) (No3) | 1.2151e-07 prot_Q9DCM2 + pmet_MA-R02106_REV -> 17beta-estradiol-2,3-quinone + GSH | cytosol | - | Gstk1 | -
(reversible) (No4) | 1.2151e-07 prot_P15626 + pmet_MA-R02106_REV -> 17beta-estradiol-2,3-quinone + GSH | cytosol | - | Gstm2 | -
(reversible) (No5) | 1.2151e-07 prot_Q8R5I6 + pmet_MA-R02106_REV -> 17beta-estradiol-2,3-quinone + GSH | cytosol | - | Gstm4 | -
(reversible) (No6) | 1.2151e-07 prot_O35660 + pmet_MA-R02106_REV -> 17beta-estradiol-2,3-quinone + GSH | cytosol | - | Gstm5 | -
(reversible) (No7) | 1.2151e-07 prot_O09131 + pmet_MA-R02106_REV -> 17beta-estradiol-2,3-quinone + GSH | cytosol | - | Gstm7 | -
(reversible) (No8) | 1.2151e-07 prot_Q8K2Q2 + pmet_MA-R02106_REV -> 17beta-estradiol-2,3-quinone + GSH | cytosol | - | Gsto1 | -
(reversible) (No9) | 1.2151e-07 prot_P19157 + pmet_MA-R02106_REV -> 17beta-estradiol-2,3-quinone + GSH | cytosol | - | Gsto2 | -
(reversible) (No10) | 1.2151e-07 prot_P46425 + pmet_MA-R02106_REV -> 17beta-estradiol-2,3-quinone + GSH | cytosol | - | Gstp1 | -
(reversible) (No11) | 1.2151e-07 prot_Q61133 + pmet_MA-R02106_REV -> 17beta-estradiol-2,3-quinone + GSH | cytosol | - | Gstp2 | -
(reversible) (No12) | 1.2151e-07 prot_Q9WVL0 + pmet_MA-R02106_REV -> 17beta-estradiol-2,3-quinone + GSH | cytosol | - | Gstt2 | -
(reversible) (No13) | 1.2151e-07 prot_Q9JHF7 + pmet_MA-R02106_REV -> 17beta-estradiol-2,3-quinone + GSH | cytosol | - | Gstz1 | -
(reversible) (No14) | 1.2151e-07 prot_Q91VS7 + pmet_MA-R02106_REV -> 17beta-estradiol-2,3-quinone + GSH | cytosol | - | Hpgds | -
(reversible) (No15) | 1.2151e-07 prot_A2RST1 + pmet_MA-R02106_REV -> 17beta-estradiol-2,3-quinone + GSH | cytosol | - | Mgst1 | -
(reversible) (No16) | 0.0011111 prot_Q9CPU4 + pmet_MA-R02106_REV -> 17beta-estradiol-2,3-quinone + GSH | cytosol | - | Mgst2 | -
(No2) | 2.0276e-07 prot_P10648 + pmet_MA-R02106 -> 2-hydroxy-17beta-estradiol-4-S-glutathione | cytosol | - | Gsta2 | -
(No3) | 2.0276e-07 prot_Q9DCM2 + pmet_MA-R02106 -> 2-hydroxy-17beta-estradiol-4-S-glutathione | cytosol | - | Gstk1 | -
(No4) | 2.0276e-07 prot_P15626 + pmet_MA-R02106 -> 2-hydroxy-17beta-estradiol-4-S-glutathione | cytosol | - | Gstm2 | -
(No5) | 2.0276e-07 prot_Q8R5I6 + pmet_MA-R02106 -> 2-hydroxy-17beta-estradiol-4-S-glutathione | cytosol | - | Gstm4 | -
(No6) | 2.0276e-07 prot_O35660 + pmet_MA-R02106 -> 2-hydroxy-17beta-estradiol-4-S-glutathione | cytosol | - | Gstm5 | -
(No7) | 2.0276e-07 prot_O09131 + pmet_MA-R02106 -> 2-hydroxy-17beta-estradiol-4-S-glutathione | cytosol | - | Gstm7 | -
(No8) | 2.0276e-07 prot_Q8K2Q2 + pmet_MA-R02106 -> 2-hydroxy-17beta-estradiol-4-S-glutathione | cytosol | - | Gsto1 | -
(No9) | 2.0276e-07 prot_P19157 + pmet_MA-R02106 -> 2-hydroxy-17beta-estradiol-4-S-glutathione | cytosol | - | Gsto2 | -
(No10) | 2.0276e-07 prot_P46425 + pmet_MA-R02106 -> 2-hydroxy-17beta-estradiol-4-S-glutathione | cytosol | - | Gstp1 | -
(No11) | 2.0276e-07 prot_Q61133 + pmet_MA-R02106 -> 2-hydroxy-17beta-estradiol-4-S-glutathione | cytosol | - | Gstp2 | -
(No12) | 2.0276e-07 prot_Q9WVL0 + pmet_MA-R02106 -> 2-hydroxy-17beta-estradiol-4-S-glutathione | cytosol | - | Gstt2 | -
(No13) | 2.0276e-07 prot_Q9JHF7 + pmet_MA-R02106 -> 2-hydroxy-17beta-estradiol-4-S-glutathione | cytosol | - | Gstz1 | -
(No14) | 2.0276e-07 prot_Q91VS7 + pmet_MA-R02106 -> 2-hydroxy-17beta-estradiol-4-S-glutathione | cytosol | - | Hpgds | -
(No15) | 2.0276e-07 prot_A2RST1 + pmet_MA-R02106 -> 2-hydroxy-17beta-estradiol-4-S-glutathione | cytosol | - | Mgst1 | -
(No16) | 6.8033e-07 prot_Q9CPU4 + pmet_MA-R02106 -> 2-hydroxy-17beta-estradiol-4-S-glutathione | cytosol | - | Mgst2 | -
(arm) | 17beta-estradiol-2,3-semiquinone + 2 H2O -> pmet_MA-R02099 | cytosol | - | Epx or Lpo or Mpo or Prdx6 or Tpo | -
(No1) | 2.0425e-05 prot_P49290 + pmet_MA-R02099 -> 2-hydroxyestradiol-17beta + H+ + H2O2 | cytosol | - | Epx | -
(No2) | 8.6806e-07 prot_P11247 + pmet_MA-R02099 -> 2-hydroxyestradiol-17beta + H+ + H2O2 | cytosol | - | Mpo | -
(No3) | 0.0011111 prot_P99029 + pmet_MA-R02099 -> 2-hydroxyestradiol-17beta + H+ + H2O2 | cytosol | - | Prdx6 | -
(No4) | 8.0283e-06 prot_P35419 + pmet_MA-R02099 -> 2-hydroxyestradiol-17beta + H+ + H2O2 | cytosol | - | Tpo | -
(reversible) (No2) | 8.6806e-07 prot_P11247 + pmet_MA-R02099_REV -> 17beta-estradiol-2,3-semiquinone + 2 H2O | cytosol | - | Mpo | -
(reversible) (No3) | 0.0027778 prot_P99029 + pmet_MA-R02099_REV -> 17beta-estradiol-2,3-semiquinone + 2 H2O | cytosol | - | Prdx6 | -
(reversible) (No4) | 8.0283e-06 prot_P35419 + pmet_MA-R02099_REV -> 17beta-estradiol-2,3-semiquinone + 2 H2O | cytosol | - | Tpo | -
(No2) | 0.00028058 prot_A1Y9I9 + pmet_MA-R02044 -> 2-hydroxyestradiol-17beta + SAM | cytosol | - | Tomt | -
(reversible) (No2) | 0.00028058 prot_A1Y9I9 + pmet_MA-R02044_REV -> 2-hydroxy-3-methoxy-17beta-estradiol + H+ + SAH | cytosol | - | Tomt | -
(reversible) (No2) | 0.00028058 prot_A1Y9I9 + pmet_MA-R02045_REV -> 2-hydroxyestradiol-17beta + SAM | cytosol | - | Tomt | -
(No2) | 0.00028058 prot_A1Y9I9 + pmet_MA-R02045 -> 2-methoxyestradiol-17beta + H+ + SAH | cytosol | - | Tomt | -
(No2) | 0.00010808 prot_P00184 + pmet_MA-R02042 -> 2-hydroxyestradiol-17beta + H2O + NADP+ | cytosol | - | Cyp1a1 | -
(No3) | 0.00010808 prot_P00186 + pmet_MA-R02042 -> 2-hydroxyestradiol-17beta + H2O + NADP+ | cytosol | - | Cyp1a2 | -
(No4) | 0.00010808 prot_Q64429 + pmet_MA-R02042 -> 2-hydroxyestradiol-17beta + H2O + NADP+ | cytosol | - | Cyp1b1 | -
(No5) | 0.00010808 prot_P15392 + pmet_MA-R02042 -> 2-hydroxyestradiol-17beta + H2O + NADP+ | cytosol | - | Cyp2a4 | -
(No6) | 0.00010808 prot_O55071 + pmet_MA-R02042 -> 2-hydroxyestradiol-17beta + H2O + NADP+ | cytosol | - | Cyp2b19 | -
(No7) | 0.00010808 prot_P12790 + pmet_MA-R02042 -> 2-hydroxyestradiol-17beta + H2O + NADP+ | cytosol | - | Cyp2b9 | -
(No8) | 0.00010808 prot_Q64458 + pmet_MA-R02042 -> 2-hydroxyestradiol-17beta + H2O + NADP+ | cytosol | - | Cyp2c29 | -
(No9) | 0.00010808 prot_P56655 + pmet_MA-R02042 -> 2-hydroxyestradiol-17beta + H2O + NADP+ | cytosol | - | Cyp2c38 | -
(No10) | 0.00010808 prot_P56656 + pmet_MA-R02042 -> 2-hydroxyestradiol-17beta + H2O + NADP+ | cytosol | - | Cyp2c39 | -
(No11) | 0.00010808 prot_Q9D816 + pmet_MA-R02042 -> 2-hydroxyestradiol-17beta + H2O + NADP+ | cytosol | - | Cyp2c55 | -
(No12) | 1.177e-05 prot_Q05421 + pmet_MA-R02042 -> 2-hydroxyestradiol-17beta + H2O + NADP+ | cytosol | - | - | -
(No13) | 0.00010808 prot_P33267 + pmet_MA-R02042 -> 2-hydroxyestradiol-17beta + H2O + NADP+ | cytosol | - | - | -
(No14) | 0.00010808 prot_O54750 + pmet_MA-R02042 -> 2-hydroxyestradiol-17beta + H2O + NADP+ | cytosol | - | - | -
(No15) | 4.6764e-06 prot_Q9DBX6 + pmet_MA-R02042 -> 2-hydroxyestradiol-17beta + H2O + NADP+ | cytosol | - | Cyp2e1 | -
(No16) | 0.00010808 prot_Q9CX98 + pmet_MA-R02042 -> 2-hydroxyestradiol-17beta + H2O + NADP+ | cytosol | - | Cyp2f2 | -
(No17) | 0.00010808 prot_Q64464 + pmet_MA-R02042 -> 2-hydroxyestradiol-17beta + H2O + NADP+ | cytosol | - | Cyp2j6 | -
(No18) | 0.00010808 prot_O09158 + pmet_MA-R02042 -> 2-hydroxyestradiol-17beta + H2O + NADP+ | cytosol | - | - | -
(No19) | 0.00010808 prot_Q64462 + pmet_MA-R02042 -> 2-hydroxyestradiol-17beta + H2O + NADP+ | cytosol | - | Cyp2s1 | -
(No20) | 0.00010808 prot_Q9EP75 + pmet_MA-R02042 -> 2-hydroxyestradiol-17beta + H2O + NADP+ | cytosol | - | Cyp2u1 | -
(No21) | 0.00010808 prot_Q6A152 + pmet_MA-R02042 -> 2-hydroxyestradiol-17beta + H2O + NADP+ | cytosol | - | Cyp3a13 | -
(No1) | estradiol-17beta + H+ + NADPH + O2 + 0.00010808 prot_Q64464 -> 4-hydroxy-17beta-estradiol + H2O + NADP+ | cytosol | - | Cyp3a13 | -
(arm) | 4-hydroxy-17beta-estradiol + SAM -> pmet_MA-R02048 | cytosol | - | Comt or Tomt | -
(No1) | 0.00028058 prot_O88587 + pmet_MA-R02048 -> 4-methoxy-17beta-estradiol + H+ + SAH | cytosol | - | Comt | -
(reversible) (arm) | 4-methoxy-17beta-estradiol + H+ + SAH -> pmet_MA-R02048_REV | cytosol | - | Comt or Tomt | -
(reversible) (No1) | 0.00028058 prot_O88587 + pmet_MA-R02048_REV -> 4-hydroxy-17beta-estradiol + SAM | cytosol | - | Comt | -
(reversible) (arm) | 4-hydroxy-17beta-estradiol + H2O2 -> pmet_MA-R02088_REV | cytosol | - | Epx or Lpo or Mpo or Prdx6 or Tpo | -
(reversible) (No1) | 2.0425e-05 prot_P49290 + pmet_MA-R02088_REV -> 17beta-estradiol-3,4-semiquinone + 2 H2O | cytosol | - | Epx | -
MA-R02091 | 17beta-estradiol-3,4-semiquinone + O2 -> 17beta-estradiol-3,4-quinone + O2- | cytosol | - | - | -
(arm) | 17beta-estradiol-3,4-semiquinone + 2 H2O -> pmet_MA-R02088 | cytosol | - | Epx or Lpo or Mpo or Prdx6 or Tpo | -
(No1) | 2.0425e-05 prot_P49290 + pmet_MA-R02088 -> 4-hydroxy-17beta-estradiol + H2O2 | cytosol | - | Epx | -
(No2) | 8.6806e-07 prot_P11247 + pmet_MA-R02088 -> 4-hydroxy-17beta-estradiol + H2O2 | cytosol | - | Mpo | -
(No3) | 0.0011111 prot_P99029 + pmet_MA-R02088 -> 4-hydroxy-17beta-estradiol + H2O2 | cytosol | - | Prdx6 | -
(No4) | 8.0283e-06 prot_P35419 + pmet_MA-R02088 -> 4-hydroxy-17beta-estradiol + H2O2 | cytosol | - | Tpo | -
(reversible) (No2) | 8.6806e-07 prot_P11247 + pmet_MA-R02088_REV -> 17beta-estradiol-3,4-semiquinone + 2 H2O | cytosol | - | Mpo | -
(reversible) (No3) | 0.0027778 prot_P99029 + pmet_MA-R02088_REV -> 17beta-estradiol-3,4-semiquinone + 2 H2O | cytosol | - | Prdx6 | -
(reversible) (No4) | 8.0283e-06 prot_P35419 + pmet_MA-R02088_REV -> 17beta-estradiol-3,4-semiquinone + 2 H2O | cytosol | - | Tpo | -
(reversible) (No2) | 0.00028058 prot_A1Y9I9 + pmet_MA-R02048_REV -> 4-hydroxy-17beta-estradiol + SAM | cytosol | - | Tomt | -
(No2) | 0.00028058 prot_A1Y9I9 + pmet_MA-R02048 -> 4-methoxy-17beta-estradiol + H+ + SAH | cytosol | - | Tomt | -
(No2) | 0.00010808 prot_P00184 + pmet_MA-R02031 -> estradiol-17beta + formate + H2O + NADP+ | cytosol | - | Cyp1a1 | -
(No3) | 0.00010808 prot_P00186 + pmet_MA-R02031 -> estradiol-17beta + formate + H2O + NADP+ | cytosol | - | Cyp1a2 | -
(No4) | 0.00010808 prot_Q64429 + pmet_MA-R02031 -> estradiol-17beta + formate + H2O + NADP+ | cytosol | - | Cyp1b1 | -
(No5) | 0.00010808 prot_P15392 + pmet_MA-R02031 -> estradiol-17beta + formate + H2O + NADP+ | cytosol | - | Cyp2a4 | -
(No6) | 0.00010808 prot_O55071 + pmet_MA-R02031 -> estradiol-17beta + formate + H2O + NADP+ | cytosol | - | Cyp2b19 | -
(No7) | 0.00010808 prot_P12790 + pmet_MA-R02031 -> estradiol-17beta + formate + H2O + NADP+ | cytosol | - | Cyp2b9 | -
(No8) | 0.00010808 prot_Q64458 + pmet_MA-R02031 -> estradiol-17beta + formate + H2O + NADP+ | cytosol | - | Cyp2c29 | -
(No9) | 0.00010808 prot_P56655 + pmet_MA-R02031 -> estradiol-17beta + formate + H2O + NADP+ | cytosol | - | Cyp2c38 | -
(No10) | 0.00010808 prot_P56656 + pmet_MA-R02031 -> estradiol-17beta + formate + H2O + NADP+ | cytosol | - | Cyp2c39 | -
(No11) | 0.00010808 prot_Q9D816 + pmet_MA-R02031 -> estradiol-17beta + formate + H2O + NADP+ | cytosol | - | Cyp2c55 | -
(No12) | 1.177e-05 prot_Q05421 + pmet_MA-R02031 -> estradiol-17beta + formate + H2O + NADP+ | cytosol | - | - | -
(No13) | 0.00010808 prot_P33267 + pmet_MA-R02031 -> estradiol-17beta + formate + H2O + NADP+ | cytosol | - | - | -
(No14) | 0.00010808 prot_O54750 + pmet_MA-R02031 -> estradiol-17beta + formate + H2O + NADP+ | cytosol | - | - | -
(No15) | 4.6764e-06 prot_Q9DBX6 + pmet_MA-R02031 -> estradiol-17beta + formate + H2O + NADP+ | cytosol | - | Cyp2e1 | -
(No16) | 0.00010808 prot_Q9CX98 + pmet_MA-R02031 -> estradiol-17beta + formate + H2O + NADP+ | cytosol | - | Cyp2f2 | -
(No17) | 0.00010808 prot_Q64464 + pmet_MA-R02031 -> estradiol-17beta + formate + H2O + NADP+ | cytosol | - | Cyp2j6 | -
(No18) | 0.00010808 prot_O09158 + pmet_MA-R02031 -> estradiol-17beta + formate + H2O + NADP+ | cytosol | - | - | -
(No19) | 0.00010808 prot_Q64462 + pmet_MA-R02031 -> estradiol-17beta + formate + H2O + NADP+ | cytosol | - | Cyp2s1 | -
(No20) | 0.00010808 prot_Q9EP75 + pmet_MA-R02031 -> estradiol-17beta + formate + H2O + NADP+ | cytosol | - | Cyp2u1 | -
(No21) | 0.00010808 prot_Q6A152 + pmet_MA-R02031 -> estradiol-17beta + formate + H2O + NADP+ | cytosol | - | Cyp3a13 | -
(No2) | 2.9551e-10 prot_P00184 + pmet_MA-R02030 -> 19-oxo-testosterone + 2 H2O | cytosol | - | Cyp1a1 | -
(No3) | 2.9551e-10 prot_P00186 + pmet_MA-R02030 -> 19-oxo-testosterone + 2 H2O | cytosol | - | Cyp1a2 | -
(No4) | 2.9551e-10 prot_Q64429 + pmet_MA-R02030 -> 19-oxo-testosterone + 2 H2O | cytosol | - | Cyp1b1 | -
(No5) | 2.1701e-06 prot_P15392 + pmet_MA-R02030 -> 19-oxo-testosterone + 2 H2O | cytosol | - | Cyp2a4 | -